A KEGG organism pathway
Organism: Candidatus Kinetoplastidibacterium crithidiae (ex Angomonas deanei ATCC 30255) (Prokaryotes > Bacteria > Betaproteobacteria > Kinetoplastidibacterium)
Genes are placed on KEGG's reference pathway by orthology. The organism may not use every step.

## Reaction sequence 1 (genes listed for only part of it)
1. D-Erythrose 4-phosphate <=> 4-Phospho-D-erythronate. Reaction R01825. No gene is listed for this step.
2. 4-Phospho-D-erythronate <=> 2-Oxo-3-hydroxy-4-phosphobutanoate. Reaction R04210. No gene is listed for this step.
3. 2-Oxo-3-hydroxy-4-phosphobutanoate <=> O-Phospho-4-hydroxy-L-threonine. O-Phospho-4-hydroxy-L-threonine + 2-Oxoglutarate <=> 2-Oxo-3-hydroxy-4-phosphobutanoate + L-Glutamate (R05085, EC 2.6.1.52). Catalysed by phosphoserine aminotransferase: serC (CKCE_0185).
4. O-Phospho-4-hydroxy-L-threonine => 2-Amino-3-oxo-4-phosphonooxybutyrate. O-Phospho-4-hydroxy-L-threonine + NAD+ <=> 2-Amino-3-oxo-4-phosphonooxybutyrate + NADH + H+ (R05681, EC 1.1.1.262). Catalysed by 4-hydroxythreonine-4-phosphate dehydrogenase: CKCE_0250.
5. 2-Amino-3-oxo-4-phosphonooxybutyrate => 3-Amino-2-oxopropyl phosphate. 2-Amino-3-oxo-4-phosphonooxybutyrate <=> 3-Amino-2-oxopropyl phosphate + CO2 (R07406, EC 1.1.1.262). Catalysed by 4-hydroxythreonine-4-phosphate dehydrogenase: CKCE_0250.
6. 3-Amino-2-oxopropyl phosphate => Pyridoxine phosphate. 3-Amino-2-oxopropyl phosphate + 1-Deoxy-D-xylulose 5-phosphate <=> Pyridoxine phosphate + Orthophosphate + 2 H2O (R05838, EC 2.6.99.2). Catalysed by pyridoxine 5-phosphate synthase: CKCE_0009.
7. Pyridoxine phosphate => Pyridoxal phosphate. Pyridoxine phosphate + Oxygen <=> Hydrogen peroxide + Pyridoxal phosphate (R00278, EC 1.4.3.5). Catalysed by pyridoxamine 5'-phosphate oxidase: pdxH (CKCE_0061).

## Further reactions
Pyridoxine <=> Pyridoxal. Pyridoxine + Oxygen <=> Pyridoxal + Hydrogen peroxide (R01711, EC 1.4.3.5). Catalysed by pyridoxamine 5'-phosphate oxidase: pdxH.
Pyridoxamine phosphate => Pyridoxal phosphate. Pyridoxamine phosphate + H2O + Oxygen <=> Pyridoxal phosphate + Ammonia + Hydrogen peroxide (R00277, EC 1.4.3.5). Catalysed by pyridoxamine 5'-phosphate oxidase: pdxH.
Pyridoxamine <=> Pyridoxal. Pyridoxamine + H2O + Oxygen <=> Pyridoxal + Ammonia + Hydrogen peroxide (R01710, EC 1.4.3.5). Catalysed by pyridoxamine 5'-phosphate oxidase: pdxH.

This pathway is Vitamin B6 metabolism - Candidatus Kinetoplastidibacterium crithidiae (ex Angomonas deanei ATCC 30255).
KEGG pathway kci00750
Class: Metabolism > Metabolism of cofactors and vitamins
